65058.66 (emmamglass/PATHGENN): Porphyrin and chlorophyll metabolism
Organism: Corynebacterium ulcerans
45 reactions and 48 genes.
The model file names no subsystems; reactions are grouped by the subsystem or pathway that their identifiers have in BiGG, VMH, KEGG or MetaCyc, so a group may be only a fragment of its pathway.
Identifiers like bpl:BURPS1106A_1037 are KEGG genes, often of other species, which seem to stand in for this genome's matching genes.

reaction | equation | compartment | EC | gene rule | PMID
rxn38087_c: CobT | Nicotinate ribonucleotide + Dimethylbenzimidazole <=> Niacin + alpha-Ribazole 5'-phosphate + H+ | cytosol | 2.4.2.21 | bpl:BURPS1106A_1037 or bpsa:BBU_1201 or cuc:CULC809_01533 | -
rxn03150_c: alpha-ribazole 5-phosphate phosphatase | H2O + alpha-Ribazole 5'-phosphate => alpha-Ribazole + Phosphate | cytosol | 3.1.3.73 | cun:Cul210932_1661 | -
rxn19322_c: Cobs | alpha-Ribazole + Adenosylcobinamide-GDP <=> H+ + GMP + Calomide | cytosol | 2.7.8.26 | cun:Cul210932_1620 | -
rxn08194_c: Atp:Cob(I)Alamin Co-Beta-Adenosyltransferase | Cbl + ATP <=> Calomide + Triphosphate | cytosol | 2.5.1.17 | cun:Cul210932_1469 or cul:CULC22_01871 | -
rxn05029_c: ATP:cobinamide Cobeta-adenosyltransferase | Cobinamide + ATP <=> Triphosphate + Adenosyl cobinamide | cytosol | 2.5.1.17 | cun:Cul210932_1469 or cul:CULC22_01871 | -
rxn03535_c: ATP:cob(I)yrinic acid-a,c-diamide Cobeta-adenosyltransferase | Cob(I)yrinate diamide + ATP <=> Adenosyl cobyrinate diamide + Triphosphate | cytosol | 2.5.1.17 | cun:Cul210932_1469 or cul:CULC22_01871 | -
rxn03540_c: adenosylcobyric acid synthase (glutamine-hydrolysing) | 4 L-Glutamine + Adenosyl cobyrinate diamide + 4 H2O + 4 ATP <=> Adenosylcobyric acid + 4 L-Glutamate + 4 ADP + 4 Phosphate + 4 H+ | cytosol | 6.3.5.10 | cun:Cul210932_1477 or gur:Gura_0041 | -
rxn06979_c: Cobyrinate:L-Glutamine Amido-Ligase (Adp-Forming) | Cobyrinate + 2 H2O + 2 ATP + 2 L-Glutamine <=> Cob(II)yrinate diamide + 2 ADP + 2 Phosphate + 2 L-Glutamate + 2 H+ | cytosol | 6.3.5.11 | cun:Cul210932_1468 | -
rxn06887_c: rxn06887 | Hydrogenobyrinate + 2 H2O + 2 ATP + 2 L-Glutamine <=> Hydrogenobyrinate diamide + 2 ADP + 2 Phosphate + 2 L-Glutamate + 2 H+ | cytosol | 6.3.5.9 | cun:Cul210932_1468 | -
rxn10476_c: Hydrogenobyrinic-Acid-A,C-Diamide:Cobalt Cobalt-Ligase (Adp-Forming) | H2O + ATP + Co2+ + Hydrogenobyrinate diamide <=> ADP + Phosphate + 5 H+ + Cob(II)yrinate diamide | cytosol | 6.6.1.2 | cun:Cul210932_1132 | -
rxn24142_c: Adenosylcobinamide-Phosphate Synthase | (R)-1-Aminopropan-2-yl phosphate + ATP + Adenosylcobyric acid <=> ADP + Phosphate + H+ + Adenosyl cobinamide phosphate | cytosol | 6.3.1.10 | cul:CULC22_01597 | -
rxn04413_c: rxn04413 | Adenosyl cobinamide + GTP <=> Adenosyl cobinamide phosphate + GDP + H+ | cytosol | 2.7.1.156 | cuc:CULC809_01532 | -
rxn03537_c: Adenosyl cobinamide phosphate guanyltransferase | GTP + Adenosyl cobinamide phosphate <=> Adenosylcobinamide-GDP + PPi | cytosol | 2.7.7.62 | cuc:CULC809_01532 | -
rxn03536_c: Adenosyl cobinamide kinase | Adenosyl cobinamide + ATP <=> Adenosyl cobinamide phosphate + ADP + H+ | cytosol | 2.7.1.156 | cuc:CULC809_01532 | -
rxn05054_c: adenosylcobyric acid:(R)-1-aminopropan-2-ol ligase (ADP-forming) | 1-Aminopropan-2-ol + ATP + Adenosylcobyric acid <=> ADP + Phosphate + H+ + Adenosyl cobinamide | cytosol | 6.3.1.10 | cul:CULC22_01597 | -
rxn37661_c: Anaerobic Cobalt Chelatase | Co2+ + Sirohydrochlorin <=> Cobalt-precorrin 2 + 2 H+ | cytosol | 4.99.1.3 | kal:KALB_1452 | -
rxn14270_c: S-adenosyl-L-methionine:cobalt-factor-II C20-methyltransferase | S-Adenosyl-L-methionine + Cobalt-precorrin 2 <=> Cobalt-factor III + S-Adenosyl-homocysteine + H+ | cytosol | 2.1.1.151 | cun:Cul210932_1135 | -
rxn35413_c: Uroporphyrinogen Methyltransferase | 2 S-Adenosyl-L-methionine + UroporphyrinogenIII <=> 2 S-Adenosyl-homocysteine + Precorrin 2 + H+ | cytosol | 2.1.1.107 | cue:CULC0102_0366 or cun:Cul210932_1464 | -
rxn38512_c: Magnesium Protoporphyrin Ix Methyltransferase | Mg-protoporphyrin IX + S-Adenosyl-L-methionine + H+ <=> Mg-Protoporphyrin IX 13-monomethyl ester + S-Adenosyl-homocysteine | cytosol | 2.1.1.11 | suam:BOO69_19170 | -
rxn03513_c: S-Adenosyl-L-methionine:precorrin-3B C17-methyltransferase | Precorrin 3B + S-Adenosyl-L-methionine <=> Precorrin 4 + S-Adenosyl-homocysteine + 2 H+ | cytosol | 2.1.1.131 | cun:Cul210932_1135 | -
rxn04047_c: precorrin-3B C17-methyltransferase | Cobalt-precorrin 3 + S-Adenosyl-L-methionine <=> Cobalt-precorrin 4 + S-Adenosyl-homocysteine + H+ | cytosol | 2.1.1.131 | cun:Cul210932_1135 | -
rxn02775_c: S-Adenosyl-L-methionine:precorrin-4 C20-methyltransferase | S-Adenosyl-L-methionine + Precorrin 2 <=> Precorrin 3A + S-Adenosyl-homocysteine + H+ | cytosol | 2.1.1.130 | cun:Cul210932_1135 | -
rxn03534_c: Precorrin 5 <=> Precorrin 6X | Precorrin 5 + H2O + S-Adenosyl-L-methionine <=> Precorrin 6A + S-Adenosyl-homocysteine + Acetate + 2 H+ | cytosol | 2.1.1.152 | cun:Cul210932_0709 or mbry:B1812_16085 | -
rxn03514_c: S-adenosyl-L-methionine:precorrin-4 C11 methyltransferase | S-Adenosyl-L-methionine + Precorrin 4 <=> Precorrin 5 + S-Adenosyl-homocysteine + H+ | cytosol | 2.1.1.133 | cun:Cul210932_1138 | -
rxn30072_c: Precorrin-4 C11-Methyltransferase | S-Adenosyl-L-methionine + Cobalt-precorrin 4 <=> Cobalt-precorrin 5 + S-Adenosyl-homocysteine | cytosol | 2.1.1.133 | cun:Cul210932_1138 | -
rxn03491_c: S-Adenosyl-L-Methionine:1-Precorrin-6Y C5,15-Methyltransferase (C-12-Decarboxylating) | Precorrin 6B + 2 S-Adenosyl-L-methionine <=> Precorrin 8 + CO2 + 2 S-Adenosyl-homocysteine + 2 H+ | cytosol | 2.1.1.132 | cun:Cul210932_1139 | -
rxn07587_c: S-Adenosyl-L-Methionine:Cobalt-Precorrin-5B (C1)-Methyltransferase | Cobalt-precorrin 5B + S-Adenosyl-L-methionine <=> Cobalt-precorrin 6 + S-Adenosyl-homocysteine + H+ | cytosol | 2.1.1.195 | fpr:FP2_02770 or pth:PTH_0951 or fpa:FPR_29210 or fpra:CG447_11805 | -
rxn04050_c: precorrin-6A reductase | NADPH + 2 H+ + Cobalt-precorrin 6 <=> Cobalt-precorrin 6B + NADP | cytosol | 1.3.1.54 | cun:Cul210932_1137 | -
rxn03512_c: Precorrin 8X 11,12-methylmutase | Precorrin 8 + 3 H+ <=> Hydrogenobyrinate | cytosol | 5.4.1.2, 5.4.99.61 | cun:Cul210932_1134 or noe:CLI64_17135 | -
rxn03492_c: precorrin-6Y:NADP+ oxidoreductase | NADP + Precorrin 6B <=> Precorrin 6A + NADPH + H+ | cytosol | 1.3.1.54 | cun:Cul210932_1137 | -
rxn03532_c: precorrin-3A,NADH:oxygen oxidoreductase (20-hydroxylating) | NADH + O2 + 2 H+ + Precorrin 3A <=> H2O + NAD + Precorrin 3B | cytosol | 1.14.13.83 | cun:Cul210932_1133 | -
rxn31826_c: Ferroxidase, Iron Ii:Oxygen Oxidoreductase | 4 Fe2+ + O2 + 4 H+ <=> 4 fe3 + 2 H2O | cytosol | 1.16.3.1 | opr:Ocepr_1968 or cpra:CPter91_2217 | -
rxn35415_c: RXN-10642 | UroporphyrinogenI + 4 H+ => CoproporphyrinogenI + 4 CO2 | cytosol | 4.1.1.37 | cun:Cul210932_0338 | -
rxn38136_c: (S)-4-Amino-5-oxopentanoate 4,5-aminomutase | L-Glutamate1-semialdehyde <=> 5-Aminolevulinate | cytosol | 5.4.3.8 | cue:CULC0102_0373 or kal:KALB_8419 | -
rxn28081_c: 5-Aminolevulinate hydro-lyase(adding 5-aminolevulinate and | 2 5-Aminolevulinate => Porphobilinogen + 2 H2O + H+ | cytosol | 4.2.1.24 | cun:Cul210932_0335 | -
rxn30743_c: (4-[2-carboxyethyl]-3-[carboxymethyl]pyrrol-2-yl)methyltransferase (hydrolysing) | H2O + 4 Porphobilinogen => 4 NH3 + Hydroxymethylbilane | cytosol | 2.5.1.61, 4.3.1.8 | cun:Cul210932_0333 | -
rxn31104_c: Hydroxymethylbilane hydro-lyase(cyclizing) | Hydroxymethylbilane <=> UroporphyrinogenIII + H2O | cytosol | 4.2.1.75 | cue:CULC0102_0366 | -
rxn27432_c: Uroporphyrinogen Iii Decarboxylase | 4 H+ + UroporphyrinogenIII => CoproporphyrinogenIII + 4 CO2 | cytosol | 4.1.1.37 | cun:Cul210932_0338 | -
rxn32318_c: Coproporphyrinogen-Iii:S-Adenosyl-L-Methionine Oxidoreductase(Decarboxylating) | 2 S-Adenosyl-L-methionine + CoproporphyrinogenIII <=> 2 CO2 + 2 L-Methionine + ProtoporphyrinogenIX + 2 5'-Deoxyadenosine | cytosol | 1.3.98.3, 1.3.99.22 | csr:Cspa_c34350 or kbs:EPA93_30765 | -
rxn31241_c: Protoporphyrinogen Oxidase (Ppox) | 2 ProtoporphyrinogenIX + 3 O2 <=> 6 H2O + 2 Protoporphyrin | cytosol | 1.3.3.4 | cun:Cul210932_0339 or lxx:Lxx01060 | -
rxn38539_c: Magnesium-protoporphyrin IX chelatase | Mg + Protoporphyrin + H2O + ATP <=> ADP + Phosphate + 3 H+ + Mg-protoporphyrin IX | cytosol | 6.6.1.1 | hnv:DDQ68_09685 or nno:NONO_c55210 or cul:CULC22_01401 | -
rxn30378_c: FCLT | Protoporphyrin + Fe2+ <=> Heme + 2 H+ | cytosol | 4.99.1.1 | cul:CULC22_01147 or soo:FBF35_02515 | -
rxn38143_c: Heme O Biosynthesis | H2O + Heme + Farnesyldiphosphate <=> hemeO + PPi + H+ | cytosol | 2.5.1.- | cun:Cul210932_1265 | -
rxn01724_c: Bilirubin:oxygen oxidoreductase | 2 Bilirubin + O2 => 2 Biliverdin + 2 H2O | cytosol | 1.3.3.5 | pue:FV140_01735 | -
rxn04052_c: precorrin-8X methylmutase | Cobalt-precorrin 8 <=> H+ + Cobyrinate | cytosol | 5.4.1.2, 5.4.99.60 | cun:Cul210932_1134 or noe:CLI64_17135 | -

Genes: cue:CULC0102_0366, cun:Cul210932_1464, suam:BOO69_19170, cun:Cul210932_1477, gur:Gura_0041, bpl:BURPS1106A_1037, bpsa:BBU_1201, cuc:CULC809_01533, kal:KALB_1452, cuc:CULC809_01532, opr:Ocepr_1968, cpra:CPter91_2217, cun:Cul210932_0338, cun:Cul210932_1135, cue:CULC0102_0373, kal:KALB_8419, pue:FV140_01735, cun:Cul210932_1468, cun:Cul210932_0709, mbry:B1812_16085, hnv:DDQ68_09685, nno:NONO_c55210, cul:CULC22_01401, cun:Cul210932_1134, noe:CLI64_17135, cun:Cul210932_0339, lxx:Lxx01060, cun:Cul210932_1138, cul:CULC22_01147, soo:FBF35_02515, cun:Cul210932_1469, cul:CULC22_01871, cun:Cul210932_1661, csr:Cspa_c34350, kbs:EPA93_30765, cun:Cul210932_1139, cun:Cul210932_1132, fpr:FP2_02770, pth:PTH_0951, fpa:FPR_29210, fpra:CG447_11805, cun:Cul210932_1265, cul:CULC22_01597, cun:Cul210932_0335, cun:Cul210932_1133, cun:Cul210932_1620, cun:Cul210932_1137, cun:Cul210932_0333